Pentose phosphate pathway in Bacteroides dorei CL03T12C01
Subsystem of AGORA2 Bacteroides dorei CL03T12C01, a genome-scale metabolic model of Bacteroides dorei CL03T12C01, version 2.01. It holds 24 reactions and 42 genes.

- 5-Dehydro-D-gluconate + H+ + NADPH <=> D-gluconate + NADP+ in the cytosol. 5-dehydro-D-gluconate reductase (EC 1.1.1.69), encoded by GKD17_RS22420 [WP_005844136.1]. MetaNetX MNXR7181.
- ATP + 2-deoxy-D-ribose => 2-deoxy-D-ribose 5-phosphate(2-) + ADP + H+ in the cytosol. Deoxyribokinase (EC 2.7.1.15), encoded by GKD17_RS07255 [WP_007837877.1] or ABI39_RS03885. Rhea 30874; KEGG R02750; MetaNetX MNXR97781.
- 2-deoxy-D-ribose 5-phosphate(2-) <=> Acetaldehyde + Glyceraldehyde 3-phosphate in the cytosol. 2-Deoxy-D-ribose-5-phosphate acetaldehyde-lyase (EC 4.1.2.4), encoded by deoC [WP_007834308.1] or ABI39_RS05430. MetaNetX MNXR50871.
- 2-Dehydro-3-deoxy-D-gluconate 6-phosphate <=> Glyceraldehyde 3-phosphate + Pyruvate in the cytosol. 2-dehydro-3-deoxy-D-gluconate-6-phosphate (EC 4.1.2.14), encoded by 997877.3.511_1.peg. MetaNetX MNXR55318.
- Glyceraldehyde 3-phosphate + Sedoheptulose 7-phosphate <=> D-Erythrose 4-phosphate + D-Fructose 6-phosphate in the cytosol. Transaldolase (EC 2.2.1.2), encoded by 997877.3.102_41.peg. KEGG R01827; MetaNetX MNXR104715.
- Sedoheptulose 1,7-bisphosphate <=> Dihydroxyacetone phosphate + D-Erythrose 4-phosphate in the cytosol. Sedoheptulose 1,7-bisphosphate D-glyceraldehyde-3-phosphate-lyase (EC 4.1.2.13), encoded by ABI39_RS08265 or ABI39_RS09580. MetaNetX MNXR2186.
- D-Erythrose 4-phosphate + D-xylulose 5-phosphate(2-) <=> D-Fructose 6-phosphate + Glyceraldehyde 3-phosphate in the cytosol. Transketolase (EC 2.2.1.1), encoded by 997877.3.1316_42.peg or 997877.3.3551_44.peg or 997877.3.3552_43.peg. KEGG R01830; MetaNetX MNXR104869.
- H+ + Thiamine diphosphate + D-xylulose 5-phosphate(2-) <=> alpha,beta-Dihydroxyethyl-ThDP + Glyceraldehyde 3-phosphate in the cytosol. D-xylulose-5-phosphate:thiamin diphosphate glycolaldehydetransferase, encoded by WP_007852060.1 or dxs [WP_008655745.1].
- alpha-D-Ribose 5-phosphate + D-xylulose 5-phosphate(2-) <=> Glyceraldehyde 3-phosphate + Sedoheptulose 7-phosphate in the cytosol. Transketolase (EC 2.2.1.1), encoded by 997877.3.1316_42.peg or 997877.3.3551_44.peg or 997877.3.3552_43.peg. MetaNetX MNXR104868.
- ATP + Sedoheptulose 7-phosphate => ADP + H+ + Sedoheptulose 1,7-bisphosphate in the cytosol. ATPSedoheptulose 7-phosphate 1-phosphotransferase (EC 2.7.1.11), encoded by pfkA [WP_005845845.1] or ABI39_RS06375 or ABI39_RS10010 or pfkA [WP_005845888.1] or ABI39_RS09835 or GKD17_RS21675 [WP_007833852.1]. MetaNetX MNXR4174.
- 2-Deoxy-D-ribose 1-phosphate <=> 2-deoxy-D-ribose 5-phosphate(2-) in the cytosol. 2-Deoxy-D-Ribose 1-Phosphate 1, 5-Phosphomutase Ec:5.4.2.7, encoded by ABI39_RS13940. MetaNetX MNXR4396.
- beta-D-glucose 6-phosphate + NADP+ <=> 6-phospho-D-glucono-1,5-lactone + H+ + NADPH in the cytosol. beta-D-Glucose-6-phosphateNADP+ 1-oxoreductase (EC 1.1.1.49), encoded by 997877.3.733_46.peg. MetaNetX MNXR2456.
- 6-phospho-D-glucono-1,5-lactone + H2O => 6-Phospho-D-gluconate + H+ in the cytosol. 6-Phosphogluconolactonase (EC 3.1.1.31), encoded by 997877.3.732_31.peg. Rhea 12559; KEGG R02035; MetaNetX MNXR102539.
- 6-Phospho-D-gluconate + NADP+ => CO2 + NADPH + D-ribulose 5-phosphate(2-) in the cytosol. Phosphogluconate Dehydrogenase (EC 1.1.1.351, 1.1.1.44), encoded by 997877.3.734_18.peg. Rhea 10119; KEGG R01528; MetaNetX MNXR100389.
- D-ribulose 5-phosphate(2-) <=> D-xylulose 5-phosphate(2-) in the cytosol. Ribulose 5-Phosphate 3-Epimerase (EC 5.1.3.1), encoded by (ABI39_RS00225 or WP_007853642.1) or (WP_007852893.1 or ABI39_RS11030 or ABI39_RS20830 or ABI39_RS13380 or ABI39_RS12050 or ABI39_RS20430 or WP_005843153.1 or WP_007853095.1 or WP_007852599.1). KEGG R01529; MetaNetX MNXR104083.
- alpha-D-Ribose 5-phosphate <=> D-ribulose 5-phosphate(2-) in the cytosol. Ribose-5-Phosphate Isomerase (EC 5.3.1.6), encoded by 997877.3.1317_40.peg. MetaNetX MNXR104084.
- D-Glucose 6-phosphate + NADP+ => 6-phospho-D-glucono-1,5-lactone + H+ + NADPH in the cytosol. glucose 6-phosphate dehydrogenase, encoded by 997877.3.733_46.peg.
- Sedoheptulose + ATP <=> Sedoheptulose 1-phosphate + ADP + H+ in the cytosol. ATP:Sedoheptulose 1-Phosphotransferase (EC 2.7.1.3), encoded by WP_007844286.1. KEGG R03819.
- alpha-D-Ribose 1-phosphate <=> alpha-D-Ribose 5-phosphate in the cytosol. Phosphopentomutase (EC 5.4.2.-, 5.4.2.2, 5.4.2.7), encoded by (ABI39_RS21155 or WP_007853799.1) or ABI39_RS13940. MetaNetX MNXR103115.
- ATP + alpha-D-Ribose 5-phosphate <=> AMP + H+ + 5-Phospho-alpha-D-ribose 1-diphosphate in the cytosol. Phosphoribosylpyrophosphate Synthetase (EC 2.7.6.1), encoded by ABI39_RS17800 or GKD17_RS12640 [WP_008654620.1]. MetaNetX MNXR103215.
- ATP + D-ribose => ADP + H+ + alpha-D-Ribose 5-phosphate in the cytosol. Ribokinase (EC 2.7.1.15), encoded by GKD17_RS07255 [WP_007837877.1] or ABI39_RS03885. MetaNetX MNXR103431.
- ATP + D-ribulose => ADP + H+ + D-ribulose 5-phosphate(2-) in the cytosol. D-Ribulokinase (EC 2.7.1.47), encoded by ABI39_RS11620.
- ATP + L-Ribulose => ADP + H+ + L-Ribulose 5-phosphate in the cytosol. L-ribulokinase (L-ribulose) (EC 2.7.1.16), encoded by ABI39_RS11620. MetaNetX MNXR5448.
- ATP + D-xylulose => ADP + H+ + D-xylulose 5-phosphate(2-) in the cytosol. Xylulokinase (EC 2.7.1.17), encoded by ABI39_RS20450. KEGG R01639; MetaNetX MNXR105255.

Genes: GKD17_RS22420, GKD17_RS07255, ABI39_RS03885, deoC, ABI39_RS05430, 997877.3.511_1.peg, ABI39_RS08265, ABI39_RS09580, 997877.3.733_46.peg, 997877.3.734_18.peg, WP_007844286.1, pfkA, ABI39_RS06375, ABI39_RS10010, ABI39_RS09835, GKD17_RS21675, 997877.3.732_31.peg, ABI39_RS21155, WP_007853799.1, ABI39_RS13940, ABI39_RS17800, GKD17_RS12640, ABI39_RS11620, ABI39_RS00225, WP_007853642.1, WP_007852893.1, ABI39_RS11030, ABI39_RS20830, ABI39_RS13380, ABI39_RS12050, ABI39_RS20430, WP_005843153.1, WP_007853095.1, WP_007852599.1, 997877.3.1317_40.peg, 997877.3.102_41.peg, WP_007852060.1, dxs, 997877.3.1316_42.peg, 997877.3.3551_44.peg, 997877.3.3552_43.peg, ABI39_RS20450